CoA synthesis in Lactobacillus ruminis ATCC 27782
Subsystem of AGORA2 Lactobacillus ruminis ATCC 27782, a genome-scale metabolic model of Lactobacillus ruminis ATCC 27782, version 2.01. It holds 9 reactions and 7 genes.
Reactions are grouped by the subsystem they have in other AGORA2 strains.

- 2-Dehydropantoate <=> 3-methyl-2-oxobutanoate + formaldehyde in the cytoplasm. 2 dehydropantoate formaldehyde lyase 3 methyl 2 oxobutanoate forming, encoded by purH.
- apoprotein + CoA => acyl carrier protein + H+ + adenosine 3,5-bismonophosphate(4-) in the cytoplasm. acyl-carrier protein synthase (EC 2.7.8.7), encoded by acpS.
- ATP + (R)-Pantothenate => D-4-Phosphopantothenate + ADP + H+ in the cytoplasm. Pantothenate Kinase (EC 2.7.1.33), encoded by 1069534.5.1943_7.peg.
- D-4-Phosphopantothenate + ATP + L-cysteine => N-((R)-4-Phosphopantothenoyl)-L-cysteine + AMP + H+ + Diphosphate in the cytoplasm. Phosphopantothenate-Cysteine Ligase (EC 6.3.2.-, 6.3.2.5), encoded by coaBC.
- N-((R)-4-Phosphopantothenoyl)-L-cysteine + H+ => CO2 + Pantetheine 4-phosphate in the cytoplasm. Phosphopantothenoylcysteine Decarboxylase (EC 4.1.1.36), encoded by 1069534.5.1315.peg.
- ATP + H+ + Pantetheine 4-phosphate => Dephospho-CoA + Diphosphate in the cytoplasm. Phosphopantetheine Adenylyltransferase (Ec 2.7.7.3), encoded by 1069534.5.1354_15.peg.
- ATP + Dephospho-CoA => ADP + CoA + H+ in the cytoplasm. Dephospho Coenzyme A Kinase (EC 2.7.1.24), encoded by 1069534.5.1168_12.peg.
- ATP + pantetheine <=> ADP + H+ + Pantetheine 4-phosphate in the cytoplasm. ATP:Pantothenate 4-Phosphotransferase (EC 2.7.1.33), encoded by 1069534.5.1943_7.peg.
- D-4-Phosphopantothenate + CTP + L-cysteine => N-((R)-4-Phosphopantothenoyl)-L-cysteine + CMP + H+ + Diphosphate in the cytoplasm. (R)-4-Phosphopantothenate:L-Cysteine Ligase Ec:6.3.2.5, encoded by 1069534.5.1315.peg.

Genes: purH, acpS, 1069534.5.1168_12.peg, 1069534.5.1943_7.peg, 1069534.5.1315.peg, coaBC, 1069534.5.1354_15.peg